Generated by homology with MetaCyc database (JunGeng/Microbiota-D3): methylaspartate cycle
Organism: Dorea formicigenerans ATCC 27755
4 reactions and 4 genes.

reaction | equation | compartment | EC | gene rule | PMID
fumarase;fumarate hydratase;fumarase C;fumarase A;fumarase B | (S)-malate <=> fumarate + H2O | system | 4.2.1.2 | NQ560_RS00040 [WP_005334669.1] | -
citrate synthase | acetyl-CoA + oxaloacetate + H2O => citrate + CoA + H+ | system | 2.3.3.16, 2.3.3.1 | NQ560_RS04900 [WP_005335484.1] | -
isocitrate dehydrogenase;NADP-dependent isocitrate dehydrogenase;NADP+-dependent isocitrate dehydrogenase | NADP+ + D-threo-isocitrate <=> 2-oxoglutarate + CO2 + NADPH | system | 1.1.1.42 | NQ560_RS07980 [WP_005332614.1] | -
propionyl-CoA carboxylase;propionyl CoA carboxylase | ATP + hydrogencarbonate + propanoyl-CoA <=> ADP + (S)-methylmalonyl-CoA + H+ + phosphate | system | 6.4.1.3 | NQ560_RS07210 [WP_005332916.1] | -